One subsystem of ModelinRefCondition_4mop_c (bgoli/cbmpy-dev), a genome-scale metabolic model of an organism or community that the file does not name: 70 reactions.
The model file names no subsystems; reactions are grouped by the subsystem or pathway that their identifiers have in BiGG, VMH, KEGG or MetaCyc, so a group may be only a fragment of its pathway.

1. glutamine-fructose-6-phosphate transaminase, EC 2.6.1.16
   L-Glutamine + D-Fructose 6-phosphate → L-Glutamate + D-Glucosamine 6-phosphate  (cytosol)

2. phosphoglucosamine mutase, EC 5.4.2.10
   D-Glucosamine 1-phosphate ⇌ D-Glucosamine 6-phosphate  (cytosol)

3. glutamate racemase, EC 5.1.1.3
   D-Glutamate ⇌ L-Glutamate  (cytosol)

4. 3-oxoacyl-[acyl-carrier-protein] reductase (n-C4_0), EC 1.1.1.100
   H+ + NADPH + Acetoacetyl-ACP ⇌ (3R)-3-Hydroxyacyl-[acyl-carrier protein] + NADP+  (cytosol)

5. 3-hydroxyacyl-[acyl-carrier-protein] dehydratase (n-C4_0), EC 4.2.1.58
   (3R)-3-Hydroxyacyl-[acyl-carrier protein] → H2O + But-2-enoyl-[acyl-carrier protein]  (cytosol)

6. enoyl-[acyl-carrier-protein] reductase (NADPH) (n-C4_0), EC 2.3.1.86
   H+ + But-2-enoyl-[acyl-carrier protein] + NADPH → NADP+ + Butyryl-ACP (n-C4_0ACP)  (cytosol)

7. 3-oxoacyl-[acyl-carrier-protein] synthase (n-C6_0), EC 2.3.1.86
   H+ + Malonyl-[acyl-carrier protein] + Butyryl-ACP (n-C4_0ACP) → CO2 + 3-Oxohexanoyl-[acyl-carrier protein] + acyl carrier protein  (cytosol)

8. 3-oxoacyl-[acyl-carrier-protein] reductase (n-C6_0), EC 1.1.1.100, 2.3.1.-, 2.3.1.85
   H+ + NADPH + 3-Oxohexanoyl-[acyl-carrier protein] ⇌ (R)-3-Hydroxyhexanoyl-[acyl-carrier protein] + NADP+  (cytosol)

9. 3-hydroxyacyl-[acyl-carrier-protein] dehydratase (n-C6_0), EC 2.3.1.-, 2.3.1.85, 2.3.1.86
   (R)-3-Hydroxyhexanoyl-[acyl-carrier protein] → H2O + trans-Hex-2-enoyl-[acyl-carrier protein]  (cytosol)

10. enoyl-[acyl-carrier-protein] reductase (NADPH) (n-C6_0), EC 2.3.1.86
   H+ + trans-Hex-2-enoyl-[acyl-carrier protein] + NADPH → NADP+ + Hexanoyl-ACP (n-C6_0ACP)  (cytosol)

11. 3-oxoacyl-[acyl-carrier-protein] synthase (n-C8_0), EC 2.3.1.86
   H+ + Malonyl-[acyl-carrier protein] + Hexanoyl-ACP (n-C6_0ACP) → CO2 + 3-Oxooctanoyl-[acyl-carrier protein] + acyl carrier protein  (cytosol)

12. 3-oxoacyl-[acyl-carrier-protein] reductase (n-C8_0), EC 1.1.1.100, 2.3.1.-, 2.3.1.85
   H+ + NADPH + 3-Oxooctanoyl-[acyl-carrier protein] ⇌ (R)-3-Hydroxyoctanoyl-[acyl-carrier protein] + NADP+  (cytosol)

13. 3-hydroxyacyl-[acyl-carrier-protein] dehydratase (n-C8_0), EC 2.3.1.-, 2.3.1.85, 2.3.1.86
   (R)-3-Hydroxyoctanoyl-[acyl-carrier protein] → H2O + trans-Oct-2-enoyl-[acyl-carrier protein]  (cytosol)

14. enoyl-[acyl-carrier-protein] reductase (NADPH) (n-C8_0), EC 2.3.1.86
   H+ + trans-Oct-2-enoyl-[acyl-carrier protein] + NADPH → NADP+ + Octanoyl-ACP (n-C8_0ACP)  (cytosol)

15. 3-oxoacyl-[acyl-carrier-protein] synthase (n-C10_0), EC 2.3.1.86
   H+ + Malonyl-[acyl-carrier protein] + Octanoyl-ACP (n-C8_0ACP) → CO2 + 3-Oxodecanoyl-[acyl-carrier protein] + acyl carrier protein  (cytosol)

16. 3-oxoacyl-[acyl-carrier-protein] reductase (n-C10_0), EC 1.1.1.100, 2.3.1.-, 2.3.1.85
   H+ + 3-Oxodecanoyl-[acyl-carrier protein] + NADPH ⇌ (R)-3-Hydroxydecanoyl-[acyl-carrier protein] + NADP+  (cytosol)

17. 3-hydroxyacyl-[acyl-carrier-protein] dehydratase (n-C10_0), EC 2.3.1.-, 2.3.1.85, 2.3.1.86
   (R)-3-Hydroxydecanoyl-[acyl-carrier protein] → H2O + trans-Dec-2-enoyl-[acyl-carrier protein]  (cytosol)

18. enoyl-[acyl-carrier-protein] reductase (NADPH) (n-C10_0), EC 2.3.1.86
   H+ + trans-Dec-2-enoyl-[acyl-carrier protein] + NADPH → NADP+ + Decanoyl-ACP (n-C10_0ACP)  (cytosol)

19. 3-oxoacyl-[acyl-carrier-protein] synthase (n-C12_0), EC 2.3.1.86
   H+ + Malonyl-[acyl-carrier protein] + Decanoyl-ACP (n-C10_0ACP) → CO2 + 3-Oxododecanoyl-[acyl-carrier protein] + acyl carrier protein  (cytosol)

20. 3-oxoacyl-[acyl-carrier-protein] reductase (n-C12_0), EC 1.1.1.100, 2.3.1.-, 2.3.1.85
   H+ + NADPH + 3-Oxododecanoyl-[acyl-carrier protein] ⇌ (R)-3-Hydroxydodecanoyl-[acyl-carrier protein] + NADP+  (cytosol)

21. 3-hydroxyacyl-[acyl-carrier-protein] dehydratase (n-C12_0), EC 2.3.1.-, 2.3.1.85, 2.3.1.86
   (R)-3-Hydroxydodecanoyl-[acyl-carrier protein] → H2O + trans-Dodec-2-enoyl-[acyl-carrier protein]  (cytosol)

22. enoyl-[acyl-carrier-protein] reductase (NADPH) (n-C12_0), EC 2.3.1.86
   H+ + trans-Dodec-2-enoyl-[acyl-carrier protein] + NADPH → NADP+ + Dodecanoyl-ACP (n-C12_0ACP)  (cytosol)

23. 3-oxoacyl-[acyl-carrier-protein] synthase (n-C14_0), EC 2.3.1.86
   H+ + Malonyl-[acyl-carrier protein] + Dodecanoyl-ACP (n-C12_0ACP) → CO2 + 3-Oxotetradecanoyl-[acyl-carrier protein] + acyl carrier protein  (cytosol)

24. 3-oxoacyl-[acyl-carrier-protein] reductase (n-C14_0), EC 1.1.1.100, 2.3.1.-, 2.3.1.85
   H+ + NADPH + 3-Oxotetradecanoyl-[acyl-carrier protein] → (R)-3-Hydroxytetradecanoyl-[acyl-carrier protein] + NADP+  (cytosol)

25. 3-hydroxyacyl-[acyl-carrier-protein] dehydratase (n-C14_0), EC 2.3.1.-, 2.3.1.85, 2.3.1.86
   (R)-3-Hydroxytetradecanoyl-[acyl-carrier protein] → H2O + trans-Tetradec-2-enoyl-[acyl-carrier protein]  (cytosol)

26. enoyl-[acyl-carrier-protein] reductase (NADPH) (n-C14_0), EC 2.3.1.86
   H+ + trans-Tetradec-2-enoyl-[acyl-carrier protein] + NADPH → NADP+ + Myristoyl-ACP (n-C14_0ACP)  (cytosol)

27. 3-oxoacyl-[acyl-carrier-protein] synthase (n-C16_0), EC 2.3.1.86
   H+ + Malonyl-[acyl-carrier protein] + Myristoyl-ACP (n-C14_0ACP) → CO2 + 3-Oxohexadecanoyl-[acyl-carrier protein] + acyl carrier protein  (cytosol)

28. 3-oxoacyl-[acyl-carrier-protein] reductase (n-C16_0), EC 1.1.1.100, 2.3.1.-, 2.3.1.85
   H+ + NADPH + 3-Oxohexadecanoyl-[acyl-carrier protein] ⇌ R-3-hydroxypalmitoyl-[acyl-carrier protein] + NADP+  (cytosol)

29. 3-hydroxyacyl-[acyl-carrier-protein] dehydratase (n-C16_0), EC 2.3.1.-, 2.3.1.85, 2.3.1.86
   R-3-hydroxypalmitoyl-[acyl-carrier protein] → H2O + trans-Hexadec-2-enoyl-[acyl-carrier protein]  (cytosol)

30. enoyl-[acyl-carrier-protein] reductase (NADPH) (n-C16_0), EC 1.3.1.10
   H+ + trans-Hexadec-2-enoyl-[acyl-carrier protein] + NADPH → NADP+ + Palmitoyl-ACP (n-C16_0ACP)  (cytosol)

31. 3-oxoacyl-[acyl-carrier-protein] synthase (n-C18_0), EC 2.3.1.41
   H+ + Malonyl-[acyl-carrier protein] + Palmitoyl-ACP (n-C16_0ACP) → CO2 + 3-Oxooctadecanoyl-[acyl-carrier protein] + acyl carrier protein  (cytosol)

32. 3-oxoacyl-[acyl-carrier-protein] reductase (n-C18_0), EC 1.1.1.100
   H+ + NADPH + 3-Oxooctadecanoyl-[acyl-carrier protein] → (R)-3-Hydroxyoctadecanoyl-[acyl-carrier protein] + NADP+  (cytosol)

33. 3-hydroxyacyl-[acyl-carrier-protein] dehydratase (n-C18_0), EC 2.3.1.-, 4.2.1.-, 4.2.1.61
   (R)-3-Hydroxyoctadecanoyl-[acyl-carrier protein] → H2O + trans-octadec-2-enoyl-[acyl-carrier protein]  (cytosol)

34. enoyl-[acyl-carrier-protein] reductase (NADPH) (n-C18_0), EC 1.3.1.10
   H+ + trans-octadec-2-enoyl-[acyl-carrier protein] + NADPH → NADP+ + Octadecanoyl-ACP (n-C18_0ACP)  (cytosol)

35. trans-2-decenoyl-ACP isomerase
   trans-Dec-2-enoyl-[acyl-carrier protein] ⇌ cis-dec-3-enoyl-[acyl-carrier protein] (n-C10_1)  (cytosol)

36. 3-oxoacyl-[acyl-carrier-protein] synthase (n-C12_1), EC 2.3.1.41
   H+ + Malonyl-[acyl-carrier protein] + cis-dec-3-enoyl-[acyl-carrier protein] (n-C10_1) → CO2 + 3-oxo-cis-dodec-5-enoyl-[acyl-carrier protein] + acyl carrier protein  (cytosol)

37. 3-oxoacyl-[acyl-carrier-protein] reductase (n-C12_1), EC 1.1.1.100
   H+ + NADPH + 3-oxo-cis-dodec-5-enoyl-[acyl-carrier protein] → (R)-3-hydroxy-cis-dodec-5-enoyl-[acyl-carrier protein] + NADP+  (cytosol)

38. 3-hydroxyacyl-[acyl-carrier-protein] dehydratase (n-C12_1), EC 4.2.1.61
   (R)-3-hydroxy-cis-dodec-5-enoyl-[acyl-carrier protein] → H2O + trans-3-cis-5-dodecenoyl-[acyl-carrier protein]  (cytosol)

39. enoyl-[acyl-carrier-protein] reductase (NADPH) (n-C12_1), EC 1.3.1.10
   H+ + trans-3-cis-5-dodecenoyl-[acyl-carrier protein] + NADPH → NADP+ + cis-dodec-5-enoyl-[acyl-carrier protein] (n-C12_1)  (cytosol)

40. 3-oxoacyl-[acyl-carrier-protein] synthase (n-C14_1), EC 2.3.1.41
   H+ + Malonyl-[acyl-carrier protein] + cis-dodec-5-enoyl-[acyl-carrier protein] (n-C12_1) → CO2 + 3-oxo-cis-myristol-7-eoyl-[acyl-carrier protein] + acyl carrier protein  (cytosol)

41. 3-oxoacyl-[acyl-carrier-protein] reductase (n-C14_1), EC 1.1.1.100
   H+ + NADPH + 3-oxo-cis-myristol-7-eoyl-[acyl-carrier protein] → (R)-3-hydroxy-cis-myristol-7-eoyl-[acyl-carrier protein] + NADP+  (cytosol)

42. 3-hydroxyacyl-[acyl-carrier-protein] dehydratase (n-C14_1), EC 4.2.1.61
   (R)-3-hydroxy-cis-myristol-7-eoyl-[acyl-carrier protein] → H2O + trans-3-cis-7-myristoleoyl-[acyl-carrier protein]  (cytosol)

43. enoyl-[acyl-carrier-protein] reductase (NADPH) (n-C14_1), EC 1.3.1.10
   H+ + trans-3-cis-7-myristoleoyl-[acyl-carrier protein] + NADPH → NADP+ + cis-tetradec-7-enoyl-[acyl-carrier protein] (n-C14_1)  (cytosol)

44. 3-oxoacyl-[acyl-carrier-protein] synthase (n-C16_1), EC 2.3.1.41
   H+ + Malonyl-[acyl-carrier protein] + cis-tetradec-7-enoyl-[acyl-carrier protein] (n-C14_1) → CO2 + 3-oxo-cis-palm-9-eoyl-[acyl-carrier protein] + acyl carrier protein  (cytosol)

45. 3-oxoacyl-[acyl-carrier-protein] reductase (n-C16_1), EC 1.1.1.100
   H+ + NADPH + 3-oxo-cis-palm-9-eoyl-[acyl-carrier protein] → (R)-3-hydroxy-cis-palm-9-eoyl-[acyl-carrier protein] + NADP+  (cytosol)

46. 3-hydroxyacyl-[acyl-carrier-protein] dehydratase (n-C16_1), EC 4.2.1.61
   (R)-3-hydroxy-cis-palm-9-eoyl-[acyl-carrier protein] → H2O + trans-3-cis-9-palmitoleoyl-[acyl-carrier protein]  (cytosol)

47. enoyl-[acyl-carrier-protein] reductase (NADPH) (n-C16_1), EC 1.3.1.10
   H+ + trans-3-cis-9-palmitoleoyl-[acyl-carrier protein] + NADPH → NADP+ + cis-hexadec-9-enoyl-[acyl-carrier protein] (n-C16_1)  (cytosol)

48. 3-oxoacyl-[acyl-carrier-protein] synthase (n-C18_1), EC 2.3.1.179
   H+ + Malonyl-[acyl-carrier protein] + cis-hexadec-9-enoyl-[acyl-carrier protein] (n-C16_1) → CO2 + 3-oxo-cis-vacc-11-enoyl-[acyl-carrier protein] + acyl carrier protein  (cytosol)

49. 3-oxoacyl-[acyl-carrier-protein] reductase (n-C18_1), EC 1.1.1.100
   H+ + NADPH + 3-oxo-cis-vacc-11-enoyl-[acyl-carrier protein] → (R)-3-hydroxy-cis-vacc-11-enoyl-[acyl-carrier protein] + NADP+  (cytosol)

50. 3-hydroxyacyl-[acyl-carrier-protein] dehydratase (n-C18_1), EC 4.2.1.61
   (R)-3-hydroxy-cis-vacc-11-enoyl-[acyl-carrier protein] → H2O + trans-3-cis-11-vacceoyl-[acyl-carrier protein]  (cytosol)

51. enoyl-[acyl-carrier-protein] reductase (NADPH) (n-C18_1), EC 1.3.1.10
   H+ + trans-3-cis-11-vacceoyl-[acyl-carrier protein] + NADPH → NADP+ + cis-octadec-11-enoyl-[acyl-carrier protein] (n-C18_1)  (cytosol)

52. D-alanine-D-alanine ligase (reversible), EC 6.3.2.4
   ATP + 2 D-Alanine ⇌ ADP + H+ + Phosphate + D-Alanyl-D-alanine  (cytosol)

53. UDP-N-acetylmuramoyl-L-alanyl-D-glutamyl-meso-2,6-diaminopimeloyl-D-alanyl-D-alanine synthetase, EC 6.3.2.10
   ATP + D-Alanyl-D-alanine + UDP-N-acetylmuramoyl-L-alanyl-D-gamma-glutamyl-meso-2,6-diaminopimelate → ADP + H+ + Phosphate + UDP-N-acetylmuramoyl-L-alanyl-D-glutamyl-meso-2,6-diaminopimeloyl-D-alanyl-D-alanine  (cytosol)

54. phospho-N-acetylmuramoyl-pentapeptide-transferase (meso-2,6-diaminopimelate), EC 2.7.8.13
   Undecaprenyl phosphate + UDP-N-acetylmuramoyl-L-alanyl-D-glutamyl-meso-2,6-diaminopimeloyl-D-alanyl-D-alanine → UMP + Undecaprenyl-diphospho-N-acetylmuramoyl-L-alanyl-D-glutamyl-meso-2,6-diaminopimeloyl-D-alanyl-D-alanine  (cytosol)

55. UDP-N-acetylglucosamine-N-acetylmuramyl-(pentapeptide)pyrophosphoryl-undecaprenol N-acetylglucosamine transferase, EC 2.4.1.227
   Undecaprenyl-diphospho-N-acetylmuramoyl-L-alanyl-D-glutamyl-meso-2,6-diaminopimeloyl-D-alanyl-D-alanine + UDP-N-acetyl-D-glucosamine → H+ + UDP + Undecaprenyl-diphospho-N-acetylmuramoyl-(N-acetylglucosamine)-L-ala-D-glu-meso-2,6-diaminopimeloyl-D-ala-D-ala  (cytosol)

56. mannose-1-phosphate guanylyltransferase(GDP), EC 2.7.7.22
   H+ + GDP + D-Mannose 1-phosphate → Phosphate + GDP-D-mannose  (cytosol)

57. GDP-D-mannose dehydratase, EC 4.2.1.47
   GDP-D-mannose → H2O + GDP-4-dehydro-6-deoxy-D-mannose  (cytosol)

58. undecaprenyl-diphosphatase
   H2O + Undecaprenyl diphosphate → H+ + Phosphate + Undecaprenyl phosphate  (cytosol)

59. glucose-1-phosphate thymidylyltransferase, EC 2.7.7.24
   H+ + dTTP + D-Glucose 1-phosphate → Diphosphate + dTDPglucose  (cytosol)

60. dTDPglucose 4,6-dehydratase, EC 4.2.1.46
   dTDPglucose → H2O + dTDP-4-dehydro-6-deoxy-D-glucose  (cytosol)

61. dTDP-4-dehydrorhamnose 3,5-epimerase, EC 5.1.3.13
   dTDP-4-dehydro-6-deoxy-D-glucose → dTDP-4-dehydro-6-deoxy-L-mannose  (cytosol)

62. dTDP-4-dehydrorhamnose reductase, EC 1.1.1.133
   H+ + NADPH + dTDP-4-dehydro-6-deoxy-L-mannose → NADP+ + dTDP-L-rhamnose  (cytosol)

63. myo-inositol 1-phosphatase, EC 3.1.3.25
   H2O + 1D-myo-Inositol 1-phosphate → Phosphate + myo-Inositol  (cytosol)

64. glucosamine-1-phosphate N-acetyltransferase, EC 2.3.1.157, 2.3.1.4
   Acetyl-CoA + D-Glucosamine 1-phosphate → H+ + CoA + N-Acetyl-D-glucosamine 1-phosphate  (cytosol)

65. UDP-N-acetylglucosamine diphosphorylase, EC 2.7.7.23
   H+ + UTP + N-Acetyl-D-glucosamine 1-phosphate → Diphosphate + UDP-N-acetyl-D-glucosamine  (cytosol)

66. UDP-N-acetylglucosamine 1-carboxyvinyltransferase, EC 2.5.1.7
   Phosphoenolpyruvate + UDP-N-acetyl-D-glucosamine → Phosphate + UDP-N-acetyl-3-O-(1-carboxyvinyl)-D-glucosamine  (cytosol)

67. UDP-N-acetylenolpyruvoylglucosamine reductase, EC 1.3.1.98
   H+ + NADPH + UDP-N-acetyl-3-O-(1-carboxyvinyl)-D-glucosamine → NADP+ + UDP-N-acetylmuramate  (cytosol)

68. UDP-N-acetylmuramoyl-L-alanine synthetase, EC 6.3.2.8
   ATP + L-Alanine + UDP-N-acetylmuramate → ADP + H+ + Phosphate + UDP-N-acetylmuramoyl-L-alanine  (cytosol)

69. UDP-N-acetylmuramoyl-L-alanyl-D-glutamate synthetase, EC 6.3.2.9
   ATP + D-Glutamate + UDP-N-acetylmuramoyl-L-alanine → ADP + H+ + Phosphate + UDP-N-acetylmuramoyl-L-alanyl-D-glutamate  (cytosol)

70. UDP-N-acetylmuramoyl-L-alanyl-D-glutamyl-meso-2,6-diaminopimelate synthetase, EC 6.3.2.13
   ATP + meso-2,6-Diaminoheptanedioate + UDP-N-acetylmuramoyl-L-alanyl-D-glutamate → ADP + H+ + Phosphate + UDP-N-acetylmuramoyl-L-alanyl-D-gamma-glutamyl-meso-2,6-diaminopimelate  (cytosol)

Subsystem: Cell Envelope Biosynthesis